Glycerophospholipid metabolism in Escherichia coli O121 H19 str MT 2 (part 1 of 2)
Subsystem of AGORA2 Escherichia coli O121 H19 str MT 2, a genome-scale metabolic model of Escherichia coli O121 H19 str MT 2, version 2.01. It holds 190 reactions and 30 genes.

1. 14-methyl-hexa-decanoyl-ACP[acyl-carrier-protein] transferase, EC 2.3.1.180
   14-methyl-hexa-decanoyl-ACP + CoA <=> acyl carrier protein + fa12coa,Anteiso-C17:0 CoA Anteisoheptadecanoyl-CoA  (cytosol)
   Genes: KES_RS0120155
   MetaNetX MNXR53361

2. 2-methylbutanoyl-CoA[acyl-carrier-protein] transferase, EC 2.3.1.180
   2-methylbutanoyl-CoA(4-) + acyl carrier protein <=> 2-methylbutanoyl-ACP,2-methylbutyryl-ACP + CoA  (cytosol)
   Genes: KES_RS0120155
   MetaNetX MNXR53357

3. 12-methyl-tetra-decanoyl-ACP[acyl-carrier-protein] transferase, EC 2.3.1.180
   12-methyl-tetra-decanoyl-ACP + CoA <=> acyl carrier protein + fa4coa,Anteiso-C15:0 CoA Anteisopentadecanoyl-CoA  (cytosol)
   Genes: KES_RS0120155
   MetaNetX MNXR53360

4. 2-methylpropionyl-CoA[acyl-carrier-protein] transferase, EC 2.3.1.180
   acyl carrier protein + isobutyryl-CoA(4-) <=> 2-methylpropionyl-ACP,isobutyryl-ACP + CoA  (cytosol)
   Genes: KES_RS0120155
   MetaNetX MNXR53359

5. 14-methyl-pentadecanoyl-ACP[acyl-carrier-protein] transferase, EC 2.3.1.180
   14-methyl-pentadecanoyl-ACP + CoA <=> acyl carrier protein + fa6coa,Iso-C16:0 CoA Isohexadecanoyl-CoA  (cytosol)
   Genes: KES_RS0120155
   MetaNetX MNXR53365

6. 15-methyl-hexa-decanoyl-ACP[acyl-carrier-protein] transferase, EC 2.3.1.180
   15-methyl-hexa-decanoyl-ACP + CoA <=> acyl carrier protein + fa11coa, Iso-C17:0 CoA Isoheptadecanoyl-CoA  (cytosol)
   Genes: KES_RS0120155
   MetaNetX MNXR53363

7. 13-methyl-tetra-decanoyl-ACP[acyl-carrier-protein] transferase, EC 2.3.1.180
   13-methyl-tetra-decanoyl-ACP + CoA <=> acyl carrier protein + fa3coa,Iso-C15:0 CoA Isopentadecanoyl-CoA  (cytosol)
   Genes: KES_RS0120155
   MetaNetX MNXR53362

8. 12-methyl-tridecanoyl-ACP[acyl-carrier-protein] transferase, EC 2.3.1.180
   12-methyl-tridecanoyl-ACP + CoA <=> acyl carrier protein + fa1coa,Iso-C14:0 CoA Isotetradecanoyl-CoA  (cytosol)
   Genes: KES_RS0120155
   MetaNetX MNXR53364

9. 3-methylbutanoyl-CoA[acyl-carrier-protein] transferase, EC 2.3.1.180
   acyl carrier protein + Isovaleryl-CoA <=> 3-methylbutanoyl-ACP,isovaleryl-ACP + CoA  (cytosol)
   Genes: KES_RS0120155
   MetaNetX MNXR53358

10. hexadecanoyl-ACP[acyl-carrier-protein] transferase, EC 2.3.1.180
   CoA + Palmitoyl-ACP (n-C16:0ACP) <=> acyl carrier protein + Palmitoyl-CoA (n-C16:0CoA)  (cytosol)
   Genes: KES_RS0120155
   MetaNetX MNXR78083

11. stearyl-ACP[acyl-carrier-protein] transferase, EC 2.3.1.180
   CoA + Octadecanoyl-ACP (n-C18:0ACP) <=> acyl carrier protein + Stearoyl-CoA (n-C18:0CoA)  (cytosol)
   Genes: KES_RS0120155
   MetaNetX MNXR53368

12. tetradecanoyl-ACP[acyl-carrier-protein] transferase, EC 2.3.1.180
   CoA + Myristoyl-ACP (n-C14:0ACP) <=> acyl carrier protein + Tetradecanoyl-CoA (n-C14:0CoA)  (cytosol)
   Genes: KES_RS0120155
   MetaNetX MNXR53366

13. myristoyl-1-acylglycerol-3-phosphate O-acyltransferase, EC 2.3.1.51
   1-tetradecanoyl-sn-glycerol 3-phosphate + Tetradecanoyl-CoA (n-C14:0CoA) => CoA + 1,2-ditetradecanoyl-sn-glycerol 3-phosphate  (cytosol)
   Genes: KES_RS0119160
   MetaNetX MNXR94333

14. CDP-diacylglycerol synthetase (n-C14:0), EC 2.7.7.41
   CTP + H+ + 1,2-ditetradecanoyl-sn-glycerol 3-phosphate => CDP-1,2-ditetradecanoylglycerol + Diphosphate  (cytosol)
   Genes: KES_RS0114030 or KES_RS0105190
   MetaNetX MNXR82152

15. CDP-Diacylglycerol pyrophostatase (n-C14:0), EC 3.6.1.26
   CDP-1,2-ditetradecanoylglycerol + H2O => CMP + 2 H+ + 1,2-ditetradecanoyl-sn-glycerol 3-phosphate  (cytosol)
   Genes: KES_RS0104720
   MetaNetX MNXR81884

16. Phosphatidylglycerol synthase (n-C14:0), EC 2.7.8.5
   CDP-1,2-ditetradecanoylglycerol + Glycerol 3-phosphate => CMP + H+ + Phosphatidylglycerophosphate (ditetradecanoyl, n-C14:0)  (cytosol)
   Genes: KES_RS0107810 or KES_RS0114035
   MetaNetX MNXR69693

17. phosphatidylglycerol phosphate phosphatase (n-C14:0), EC 3.1.3.27
   H2O + Phosphatidylglycerophosphate (ditetradecanoyl, n-C14:0) => Phosphatidylglycerol (ditetradecanoyl, n-C14:0) + phosphate  (cytosol)
   Genes: KES_RS0101115 or KES_RS0111275
   MetaNetX MNXR94243

18. myristoyl-cardiolipin synthase, EC 2.7.8.-
   2 Phosphatidylglycerol (ditetradecanoyl, n-C14:0) <=> cardiolipin (tetratetradecanoyl, n-C14:0) + Glycerol  (cytosol)
   Genes: KES_RS0126470 or KES_RS0116220
   MetaNetX MNXR94338

19. palmitoyl-cardiolipin synthase, EC 2.7.8.-
   2 Phosphatidylglycerol (dihexadecanoyl, n-C16:0) <=> cardiolipin (tetrahexadecanoyl, n-C16:0) + Glycerol  (cytosol)
   Genes: KES_RS0116220 or KES_RS0126470
   MetaNetX MNXR80553

20. stearoyl-cardiolipin synthase, EC 2.7.8.-
   2 Phosphatidylglycerol (dioctadecanoyl, n-C18:0) <=> cardiolipin (tetraoctadecanoyl, n-C18:0) + Glycerol  (cytosol)
   Genes: KES_RS0116220 or KES_RS0126470
   MetaNetX MNXR80555

21. anteisopentadecanoyl-cardiolipin synthase, EC 2.7.8.-
   2 Phosphatidylglycerol (12-methyl-tetradecanoyl, anteiso-C15) <=> cardiolipin (12-methyl-tetradecanoyl, anteiso-C15) + Glycerol  (cytosol)
   Genes: KES_RS0126470 or KES_RS0116220
   MetaNetX MNXR80560

22. anteisoheptadecanoyl-cardiolipin synthase, EC 2.7.8.-
   2 Phosphatidylglycerol (14-methyl-hexadecanoyl, anteiso-C17) <=> cardiolipin (14-methyl-hexadecanoyl, anteiso-C17) + Glycerol  (cytosol)
   Genes: KES_RS0116220 or KES_RS0126470
   MetaNetX MNXR80557

23. isotetradecanoyl-cardiolipin synthase, EC 2.7.8.-
   2 Phosphatidylglycerol (12-methyltridecanoyl, iso-C14) <=> cardiolipin (12-methyl-tridecanoyl, iso-C14) + Glycerol  (cytosol)
   Genes: KES_RS0126470 or KES_RS0116220
   MetaNetX MNXR80558

24. isopentadecanoyl-cardiolipin synthase, EC 2.7.8.-
   2 Phosphatidylglycerol (13-methyltetradecanoyl, iso-C15) <=> cardiolipin (13-methyl-tetradecanoyl, iso-C15) + Glycerol  (cytosol)
   Genes: KES_RS0116220 or KES_RS0126470
   MetaNetX MNXR80559

25. isohexadecanoyl-cardiolipin synthase, EC 2.7.8.-
   2 Phosphatidylglycerol (14-methylpentadecanoyl, iso-C16) <=> cardiolipin (14-methyl-pentadecanoyl, iso-C16) + Glycerol  (cytosol)
   Genes: KES_RS0126470 or KES_RS0116220
   MetaNetX MNXR80561

26. isoheptadecanoyl-cardiolipin synthase, EC 2.7.8.-
   2 Phosphatidylglycerol (15-methyl-hexadecanoyl, iso-C17) <=> cardiolipin (15-methyl-hexadecanoyl, iso-C17) + Glycerol  (cytosol)
   Genes: KES_RS0126470 or KES_RS0116220
   MetaNetX MNXR80556

27. Glycerol dehydrogenase, EC 1.1.1.6
   Glycerol + NAD+ => glycerone + H+ + NADH  (cytosol)
   Genes: KES_RS0123000 or KES_RS0104580
   MetaNetX MNXR69172

28. Glycerol Kinase, EC 2.7.1.30
   ATP + Glycerol => ADP + Glycerol 3-phosphate + H+  (cytosol)
   Genes: KES_RS0104680
   Rhea 21647; KEGG R00847; MetaNetX MNXR100348

29. glycerol-3-phosphate acyltransferase (C12:0), EC 2.3.1.15
   Dodecanoyl-ACP (n-C12:0ACP) + Glycerol 3-phosphate => 1-acyl-sn-glycerol 3-phosphate(2-) + acyl carrier protein  (cytosol)
   Genes: KES_RS0117295 or (KES_RS0120165 and KES_RS0119365)
   MetaNetX MNXR55513

30. 1-tetradecanoyl-sn-glycerol 3-phosphate O-acyltransferase (n-C12:0), EC 2.3.1.51
   1-acyl-sn-glycerol 3-phosphate(2-) + Dodecanoyl-ACP (n-C12:0ACP) => acyl carrier protein + 1,2-didodecanoyl-sn-glycerol 3-phosphate  (cytosol)
   Genes: KES_RS0119160
   MetaNetX MNXR68311

31. CDP-diacylglycerol synthetase (n-C12:0), EC 2.7.7.41
   CTP + H+ + 1,2-didodecanoyl-sn-glycerol 3-phosphate => CDP-1,2-didodecanoylglycerol + Diphosphate  (cytosol)
   Genes: KES_RS0114030 or KES_RS0105190
   MetaNetX MNXR68647

32. CDP-Diacylglycerol pyrophostatase (n-C12:0), EC 3.6.1.26
   CDP-1,2-didodecanoylglycerol + H2O => CMP + 2 H+ + 1,2-didodecanoyl-sn-glycerol 3-phosphate  (cytosol)
   Genes: KES_RS0104720
   MetaNetX MNXR68488

33. Phosphatidylglycerol synthase (n-C12:0), EC 2.7.8.5
   CDP-1,2-didodecanoylglycerol + Glycerol 3-phosphate => CMP + H+ + Phosphatidylglycerophosphate (didodecanoyl, n-C12:0)  (cytosol)
   Genes: KES_RS0114035 or KES_RS0107810
   MetaNetX MNXR69692

34. phosphatidylglycerol phosphate phosphatase (n-C14:0), EC 3.1.3.27
   H2O + Phosphatidylglycerophosphate (didodecanoyl, n-C12:0) => Phosphatidylglycerol (didodecanoyl, n-C12:0) + phosphate  (cytosol)
   Genes: KES_RS0101115 or KES_RS0111275
   MetaNetX MNXR69680

35. Phosphatidylserine syntase (n-C12:0), EC 2.7.8.8
   CDP-1,2-didodecanoylglycerol + L-serine => CMP + H+ + phosphatidylserine (didodecanoyl, n-C12:0)  (cytosol)
   Genes: KES_RS0109535
   MetaNetX MNXR69812

36. Phosphatidylserine decarboxylase (n-C12:0), EC 4.1.1.65
   H+ + phosphatidylserine (didodecanoyl, n-C12:0) => CO2 + phosphatidylethanolamine (didodecanoyl, n-C12:0)  (cytosol)
   Genes: KES_RS0122635
   MetaNetX MNXR84034

37. Lysophospholipase L1 (2-acylglycerophosphotidate, n-C12:0), EC 3.1.1.5
   1-acyl-sn-glycerol 3-phosphate(2-) + H2O => laurate + Glycerol 3-phosphate + H+  (cytosol)
   Genes: KES_RS0100140
   MetaNetX MNXR3269

38. glycerol-3-phosphate acyltransferase (C14:0), EC 2.3.1.15
   Glycerol 3-phosphate + Myristoyl-ACP (n-C14:0ACP) => 1-tetradecanoyl-sn-glycerol 3-phosphate + acyl carrier protein  (cytosol)
   Genes: KES_RS0117295 or (KES_RS0119365 and KES_RS0120165)
   MetaNetX MNXR69065

39. 1-tetradecanoyl-sn-glycerol 3-phosphate O-acyltransferase (n-C14:0), EC 2.3.1.51
   1-tetradecanoyl-sn-glycerol 3-phosphate + Myristoyl-ACP (n-C14:0ACP) => acyl carrier protein + 1,2-ditetradecanoyl-sn-glycerol 3-phosphate  (cytosol)
   Genes: KES_RS0119160
   MetaNetX MNXR81582

40. Lysophospholipase L1 (2-acylglycerophosphotidate, n-C14:0), EC 3.1.1.5
   1-tetradecanoyl-sn-glycerol 3-phosphate + H2O => Glycerol 3-phosphate + H+ + tetradecanoate (n-C14:0)  (cytosol)
   Genes: KES_RS0100140
   MetaNetX MNXR3270

41. glycerol-3-phosphate acyltransferase (C14:1), EC 2.3.1.15
   Glycerol 3-phosphate + cis-tetradec-7-enoyl-[acyl-carrier protein] (n-C14:1) => 1-tetradec-7-enoyl-sn-glycerol 3-phosphate + acyl carrier protein  (cytosol)
   Genes: KES_RS0117295 or (KES_RS0120165 and KES_RS0119365)
   MetaNetX MNXR69066

42. 1-tetradec-7-enoyl-sn-glycerol 3-phosphate O-acyltransferase (n-C14:1), EC 2.3.1.51
   1-tetradec-7-enoyl-sn-glycerol 3-phosphate + cis-tetradec-7-enoyl-[acyl-carrier protein] (n-C14:1) => acyl carrier protein + 1,2-ditetradec-7-enoyl-sn-glycerol 3-phosphate  (cytosol)
   Genes: KES_RS0119160
   MetaNetX MNXR68313

43. CDP-diacylglycerol synthetase (n-C14:1), EC 2.7.7.41
   CTP + H+ + 1,2-ditetradec-7-enoyl-sn-glycerol 3-phosphate => CDP-1,2-ditetradec-7-enoylglycerol + Diphosphate  (cytosol)
   Genes: KES_RS0105190 or KES_RS0114030
   MetaNetX MNXR68649

44. CDP-Diacylglycerol pyrophostatase (n-C14:1), EC 3.6.1.26
   CDP-1,2-ditetradec-7-enoylglycerol + H2O => CMP + 2 H+ + 1,2-ditetradec-7-enoyl-sn-glycerol 3-phosphate  (cytosol)
   Genes: KES_RS0104720
   MetaNetX MNXR68490

45. Phosphatidylglycerol synthase (n-C14:1), EC 2.7.8.5
   CDP-1,2-ditetradec-7-enoylglycerol + Glycerol 3-phosphate => CMP + H+ + Phosphatidylglycerophosphate (ditetradec-7-enoyl, n-C14:1)  (cytosol)
   Genes: KES_RS0114035 or KES_RS0107810
   MetaNetX MNXR69694

46. phosphatidylglycerol phosphate phosphatase (n-C14:1), EC 3.1.3.27
   H2O + Phosphatidylglycerophosphate (ditetradec-7-enoyl, n-C14:1) => Phosphatidylglycerol (ditetradec-7-enoyl, n-C14:1) + phosphate  (cytosol)
   Genes: KES_RS0101115 or KES_RS0111275
   MetaNetX MNXR94244

47. Phosphatidylserine syntase (n-C14:1), EC 2.7.8.8
   CDP-1,2-ditetradec-7-enoylglycerol + L-serine => CMP + H+ + phosphatidylserine (ditetradec-7-enoyl, n-C14:1)  (cytosol)
   Genes: KES_RS0109535
   MetaNetX MNXR69814

48. Phosphatidylserine decarboxylase (n-C14:1), EC 4.1.1.65
   H+ + phosphatidylserine (ditetradec-7-enoyl, n-C14:1) => CO2 + phosphatidylethanolamine (ditetradec-7-enoyl, n-C14:1)  (cytosol)
   Genes: KES_RS0122635
   MetaNetX MNXR94266

49. Lysophospholipase L1 (2-acylglycerophosphotidate, n-C14:1), EC 3.1.1.5
   1-tetradec-7-enoyl-sn-glycerol 3-phosphate + H2O => Glycerol 3-phosphate + H+ + tetradecenoate (n-C14:1)  (cytosol)
   Genes: KES_RS0100140
   MetaNetX MNXR69333

50. glycerol-3-phosphate acyltransferase (C16:0), EC 2.3.1.15
   Glycerol 3-phosphate + Palmitoyl-ACP (n-C16:0ACP) => 1-hexadecanoyl-sn-glycerol 3-phosphate + acyl carrier protein  (cytosol)
   Genes: KES_RS0117295 or (KES_RS0119365 and KES_RS0120165)
   MetaNetX MNXR69067

51. palmitoyl-1-acylglycerol-3-phosphate O-acyltransferase, EC 2.3.1.51
   1-hexadecanoyl-sn-glycerol 3-phosphate + Palmitoyl-CoA (n-C16:0CoA) => CoA + 1,2-dihexadecanoyl-sn-glycerol 3-phosphate  (cytosol)
   Genes: KES_RS0119160
   MetaNetX MNXR94332

52. CDP-diacylglycerol synthetase (n-C16:0), EC 2.7.7.41
   CTP + H+ + 1,2-dihexadecanoyl-sn-glycerol 3-phosphate => CDP-1,2-dihexadecanoylglycerol + Diphosphate  (cytosol)
   Genes: KES_RS0114030 or KES_RS0105190
   MetaNetX MNXR82153

53. CDP-Diacylglycerol pyrophostatase (n-C16:0), EC 3.6.1.26
   CDP-1,2-dihexadecanoylglycerol + H2O => CMP + 2 H+ + 1,2-dihexadecanoyl-sn-glycerol 3-phosphate  (cytosol)
   Genes: KES_RS0104720
   MetaNetX MNXR81885

54. Phosphatidylglycerol synthase (n-C16:0), EC 2.7.8.5
   CDP-1,2-dihexadecanoylglycerol + Glycerol 3-phosphate => CMP + H+ + Phosphatidylglycerophosphate (dihexadecanoyl, n-C16:0)  (cytosol)
   Genes: KES_RS0114035 or KES_RS0107810
   MetaNetX MNXR69695

55. phosphatidylglycerol phosphate phosphatase (n-C16:0), EC 3.1.3.27
   H2O + Phosphatidylglycerophosphate (dihexadecanoyl, n-C16:0) => Phosphatidylglycerol (dihexadecanoyl, n-C16:0) + phosphate  (cytosol)
   Genes: KES_RS0101115 or KES_RS0111275
   MetaNetX MNXR69683

56. Phosphatidylserine syntase (n-C16:0), EC 2.7.8.8
   CDP-1,2-dihexadecanoylglycerol + L-serine => CMP + H+ + phosphatidylserine (dihexadecanoyl, n-C16:0)  (cytosol)
   Genes: KES_RS0109535
   MetaNetX MNXR69815

57. Phosphatidylserine decarboxylase (n-C16:0), EC 4.1.1.65
   H+ + phosphatidylserine (dihexadecanoyl, n-C16:0) => CO2 + phosphatidylethanolamine (dihexadecanoyl, n-C16:0)  (cytosol)
   Genes: KES_RS0122635
   MetaNetX MNXR69804

58. 1-hexadecanoyl-sn-glycerol 3-phosphate O-acyltransferase (n-C16:0), EC 2.3.1.51
   1-hexadecanoyl-sn-glycerol 3-phosphate + Palmitoyl-ACP (n-C16:0ACP) => acyl carrier protein + 1,2-dihexadecanoyl-sn-glycerol 3-phosphate  (cytosol)
   Genes: KES_RS0119160
   MetaNetX MNXR81583

59. Lysophospholipase L1 (2-acylglycerophosphotidate, n-C16:0), EC 3.1.1.5
   1-hexadecanoyl-sn-glycerol 3-phosphate + H2O => Glycerol 3-phosphate + H+ + Hexadecanoate (n-C16:0)  (cytosol)
   Genes: KES_RS0100140
   MetaNetX MNXR69334

60. glycerol-3-phosphate acyltransferase (C16:1), EC 2.3.1.15
   Glycerol 3-phosphate + cis-hexadec-9-enoyl-[acyl-carrier protein] (n-C16:1) => 1-hexadec-9-enoyl-sn-glycerol 3-phosphate + acyl carrier protein  (cytosol)
   Genes: KES_RS0117295 or (KES_RS0120165 and KES_RS0119365)
   MetaNetX MNXR82925

61. 1-hexadec-7-enoyl-sn-glycerol 3-phosphate O-acyltransferase (n-C16:1), EC 2.3.1.51
   1-hexadec-9-enoyl-sn-glycerol 3-phosphate + cis-hexadec-9-enoyl-[acyl-carrier protein] (n-C16:1) => acyl carrier protein + 1,2-dihexadec-9-enoyl-sn-glycerol 3-phosphate  (cytosol)
   Genes: KES_RS0119160
   MetaNetX MNXR81585

62. CDP-diacylglycerol synthetase (n-C16:1), EC 2.7.7.41
   CTP + H+ + 1,2-dihexadec-9-enoyl-sn-glycerol 3-phosphate => CDP-1,2-dihexadec-9-enoylglycerol + Diphosphate  (cytosol)
   Genes: KES_RS0114030 or KES_RS0105190
   MetaNetX MNXR68652

63. CDP-Diacylglycerol pyrophostatase (n-C16:1), EC 3.6.1.26
   CDP-1,2-dihexadec-9-enoylglycerol + H2O => CMP + 2 H+ + 1,2-dihexadec-9-enoyl-sn-glycerol 3-phosphate  (cytosol)
   Genes: KES_RS0104720
   MetaNetX MNXR68493

64. Phosphatidylglycerol synthase (n-C16:1), EC 2.7.8.5
   CDP-1,2-dihexadec-9-enoylglycerol + Glycerol 3-phosphate => CMP + H+ + Phosphatidylglycerophosphate (dihexadec-9-enoyl, n-C16:1)  (cytosol)
   Genes: KES_RS0107810 or KES_RS0114035
   MetaNetX MNXR69697

65. phosphatidylglycerol phosphate phosphatase (n-C16:1), EC 3.1.3.27
   H2O + Phosphatidylglycerophosphate (dihexadec-9-enoyl, n-C16:1) => Phosphatidylglycerol (dihexadec-9-enoyl, n-C16:1) + phosphate  (cytosol)
   Genes: KES_RS0101115 or KES_RS0111275
   MetaNetX MNXR69685

66. Phosphatidylserine syntase (n-C16:1), EC 2.7.8.8
   CDP-1,2-dihexadec-9-enoylglycerol + L-serine => CMP + H+ + phosphatidylserine (dihexadec-9-enoyl, n-C16:1)  (cytosol)
   Genes: KES_RS0109535
   MetaNetX MNXR69816

67. Phosphatidylserine decarboxylase (n-C16:1), EC 4.1.1.65
   H+ + phosphatidylserine (dihexadec-9-enoyl, n-C16:1) => CO2 + phosphatidylethanolamine (dihexadec-9enoyl, n-C16:1)  (cytosol)
   Genes: KES_RS0122635
   MetaNetX MNXR84036

68. Lysophospholipase L1 (2-acylglycerophosphotidate, n-C16:1), EC 3.1.1.5
   1-hexadec-9-enoyl-sn-glycerol 3-phosphate + H2O => Glycerol 3-phosphate + H+ + Hexadecenoate (n-C16:1)  (cytosol)
   Genes: KES_RS0100140
   MetaNetX MNXR80380

69. glycerol-3-phosphate acyltransferase (C18:0), EC 2.3.1.15
   Glycerol 3-phosphate + Octadecanoyl-ACP (n-C18:0ACP) => 1-octadecanoyl-sn-glycerol 3-phosphate + acyl carrier protein  (cytosol)
   Genes: KES_RS0117295 or (KES_RS0119365 and KES_RS0120165)
   MetaNetX MNXR82926

70. stearoyl-1-acylglycerol-3-phosphate O-acyltransferase, EC 2.3.1.51
   1-octadecanoyl-sn-glycerol 3-phosphate + Stearoyl-CoA (n-C18:0CoA) => CoA + 1,2-dioctadecanoyl-sn-glycerol 3-phosphate  (cytosol)
   Genes: KES_RS0119160
   MetaNetX MNXR94334

71. CDP-diacylglycerol synthetase (n-C18:0), EC 2.7.7.41
   CTP + H+ + 1,2-dioctadecanoyl-sn-glycerol 3-phosphate => CDP-1,2-dioctadecanoylglycerol + Diphosphate  (cytosol)
   Genes: KES_RS0105190 or KES_RS0114030
   MetaNetX MNXR82154

72. CDP-Diacylglycerol pyrophostatase (n-C18:0), EC 3.6.1.26
   CDP-1,2-dioctadecanoylglycerol + H2O => CMP + 2 H+ + 1,2-dioctadecanoyl-sn-glycerol 3-phosphate  (cytosol)
   Genes: KES_RS0104720
   MetaNetX MNXR81886

73. Phosphatidylglycerol synthase (n-C18:0), EC 2.7.8.5
   CDP-1,2-dioctadecanoylglycerol + Glycerol 3-phosphate => CMP + H+ + Phosphatidylglycerophosphate (dioctadecanoyl, n-C18:0)  (cytosol)
   Genes: KES_RS0107810 or KES_RS0114035
   MetaNetX MNXR69698

74. phosphatidylglycerol phosphate phosphatase (n-C18:0), EC 3.1.3.27
   H2O + Phosphatidylglycerophosphate (dioctadecanoyl, n-C18:0) => Phosphatidylglycerol (dioctadecanoyl, n-C18:0) + phosphate  (cytosol)
   Genes: KES_RS0101115 or KES_RS0111275
   MetaNetX MNXR69686

75. Phosphatidylserine syntase (n-C18:0), EC 2.7.8.8
   CDP-1,2-dioctadecanoylglycerol + L-serine => CMP + H+ + phosphatidylserine (dioctadecanoyl, n-C18:0)  (cytosol)
   Genes: KES_RS0109535
   MetaNetX MNXR69817

76. Phosphatidylserine decarboxylase (n-C18:0), EC 4.1.1.65
   H+ + phosphatidylserine (dioctadecanoyl, n-C18:0) => CO2 + phosphatidylethanolamine (dioctadecanoyl, n-C18:0)  (cytosol)
   Genes: KES_RS0122635
   MetaNetX MNXR69806

77. 1-octadecanoyl-sn-glycerol 3-phosphate O-acyltransferase (n-C18:0), EC 2.3.1.51
   1-octadecanoyl-sn-glycerol 3-phosphate + Octadecanoyl-ACP (n-C18:0ACP) => acyl carrier protein + 1,2-dioctadecanoyl-sn-glycerol 3-phosphate  (cytosol)
   Genes: KES_RS0119160
   MetaNetX MNXR81586

78. Lysophospholipase L1 (2-acylglycerophosphotidate, n-C18:0), EC 3.1.1.5
   1-octadecanoyl-sn-glycerol 3-phosphate + H2O => Glycerol 3-phosphate + H+ + octadecanoate (n-C18:0)  (cytosol)
   Genes: KES_RS0100140
   MetaNetX MNXR69336

79. glycerol-3-phosphate acyltransferase (C18:1), EC 2.3.1.15
   Glycerol 3-phosphate + cis-octadec-11-enoyl-[acyl-carrier protein] (n-C18:1) => 1-octadec-11-enoyl-sn-glycerol 3-phosphate + acyl carrier protein  (cytosol)
   Genes: KES_RS0117295 or (KES_RS0120165 and KES_RS0119365)
   MetaNetX MNXR82928

80. 1-octadec-7-enoyl-sn-glycerol 3-phosphate O-acyltransferase (n-C18:1), EC 2.3.1.51
   1-octadec-11-enoyl-sn-glycerol 3-phosphate + cis-octadec-11-enoyl-[acyl-carrier protein] (n-C18:1) => acyl carrier protein + 1,2-dioctadec-11-enoyl-sn-glycerol 3-phosphate  (cytosol)
   Genes: KES_RS0119160
   MetaNetX MNXR81588

81. CDP-diacylglycerol synthetase (n-C18:1), EC 2.7.7.41
   CTP + H+ + 1,2-dioctadec-11-enoyl-sn-glycerol 3-phosphate => CDP-1,2-dioctadec-11-enoylglycerol + Diphosphate  (cytosol)
   Genes: KES_RS0105190 or KES_RS0114030
   MetaNetX MNXR68654

82. CDP-Diacylglycerol pyrophostatase (n-C18:1), EC 3.6.1.26
   CDP-1,2-dioctadec-11-enoylglycerol + H2O => CMP + 2 H+ + 1,2-dioctadec-11-enoyl-sn-glycerol 3-phosphate  (cytosol)
   Genes: KES_RS0104720
   MetaNetX MNXR68495

83. Phosphatidylglycerol synthase (n-C18:1), EC 2.7.8.5
   CDP-1,2-dioctadec-11-enoylglycerol + Glycerol 3-phosphate => CMP + H+ + Phosphatidylglycerophosphate (dioctadec-11-enoyl, n-C18:1)  (cytosol)
   Genes: KES_RS0107810 or KES_RS0114035
   MetaNetX MNXR69699

84. phosphatidylglycerol phosphate phosphatase (n-C18:1), EC 3.1.3.27
   H2O + Phosphatidylglycerophosphate (dioctadec-11-enoyl, n-C18:1) => Phosphatidylglycerol (dioctadec-11-enoyl, n-C18:1) + phosphate  (cytosol)
   Genes: KES_RS0101115 or KES_RS0111275
   MetaNetX MNXR69687

85. Phosphatidylserine syntase (n-C18:1), EC 2.7.8.8
   CDP-1,2-dioctadec-11-enoylglycerol + L-serine => CMP + H+ + phosphatidylserine (dioctadec-11-enoyl, n-C18:1)  (cytosol)
   Genes: KES_RS0109535
   MetaNetX MNXR69818

86. Phosphatidylserine decarboxylase (n-C18:1), EC 4.1.1.65
   H+ + phosphatidylserine (dioctadec-11-enoyl, n-C18:1) => CO2 + phosphatidylethanolamine (dioctadec-11-enoyl, n-C18:1)  (cytosol)
   Genes: KES_RS0122635
   MetaNetX MNXR69807

87. Lysophospholipase L1 (2-acylglycerophosphotidate, n-C18:1), EC 3.1.1.5
   1-octadec-11-enoyl-sn-glycerol 3-phosphate + H2O => Glycerol 3-phosphate + H+ + octadecenoate (n-C18:1)  (cytosol)
   Genes: KES_RS0100140
   MetaNetX MNXR69337

88. anteisopentadecanoyl-glycerol-3-phosphate O-acyltransferase, EC 2.3.1.15
   fa4coa,Anteiso-C15:0 CoA Anteisopentadecanoyl-CoA + Glycerol 3-phosphate + H+ => 1-anteisopentadecanoyl-sn-glycerol 3-phosphate (12-methyl-tetradecanoyl, anteiso-C15) + CoA  (cytosol)
   Genes: KES_RS0117295 or (KES_RS0120165 and KES_RS0119365)
   MetaNetX MNXR28666

89. anteisopentadecanoyl-1-acylglycerol-3-phosphate O-acyltransferase, EC 2.3.1.51
   1-anteisopentadecanoyl-sn-glycerol 3-phosphate (12-methyl-tetradecanoyl, anteiso-C15) + fa4coa,Anteiso-C15:0 CoA Anteisopentadecanoyl-CoA => CoA + H+ + 1,2-dianteisopentadecanoyl-sn-glycerol 3-phosphate (12-methyl-tetradecanoyl, anteiso-C15)  (cytosol)
   Genes: KES_RS0119160
   MetaNetX MNXR28675

90. anteisopentadecanoyl-phosphatidate cytidylyltransferase, EC 2.7.7.41
   CTP + H+ + 1,2-dianteisopentadecanoyl-sn-glycerol 3-phosphate (12-methyl-tetradecanoyl, anteiso-C15) => CDP-1,2-dianteisopentadecanoylglycerol (12-methyl-tetradecanoyl, anteiso-C15) + Diphosphate  (cytosol)
   Genes: KES_RS0105190 or KES_RS0114030
   MetaNetX MNXR80505

91. anteisopentadecanoyl-CDPdiacylglycerolsn-glycerol-3-phosphate 3-phosphatidyltransferase, EC 2.7.8.5
   CDP-1,2-dianteisopentadecanoylglycerol (12-methyl-tetradecanoyl, anteiso-C15) + Glycerol 3-phosphate => CMP + H+ + Phosphatidylglycerophosphate (12-methyl-tetradecanoyl, anteiso-C15)  (cytosol)
   Genes: KES_RS0114035 or KES_RS0107810
   MetaNetX MNXR28720

92. anteisopentadecanoyl-Phosphatidylglycerophosphate phosphohydrolase, EC 3.1.3.27
   H2O + Phosphatidylglycerophosphate (12-methyl-tetradecanoyl, anteiso-C15) => Phosphatidylglycerol (12-methyl-tetradecanoyl, anteiso-C15) + phosphate  (cytosol)
   Genes: KES_RS0101115 or KES_RS0111275
   MetaNetX MNXR28726

93. anteisopentadecanoyl-CDPdiacylglycerol-serine O-phosphatidyltransferase, EC 2.7.8.8
   CDP-1,2-dianteisopentadecanoylglycerol (12-methyl-tetradecanoyl, anteiso-C15) + L-serine => CMP + H+ + Phosphatidylserine (12-methyl-tetradecanoyl, anteiso-C15)  (cytosol)
   Genes: KES_RS0109535
   MetaNetX MNXR28687

94. anteisopentadecanoyl-phosphatidylserine decarboxylase, EC 4.1.1.65
   H+ + Phosphatidylserine (12-methyl-tetradecanoyl, anteiso-C15) => CO2 + Phosphatidylethanolamine (12-methyl-tetradecanoyl, anteiso-C15)  (cytosol)
   Genes: KES_RS0122635
   MetaNetX MNXR28693

95. anteisoheptadecanoyl-glycerol-3-phosphate O-acyltransferase, EC 2.3.1.15
   fa12coa,Anteiso-C17:0 CoA Anteisoheptadecanoyl-CoA + Glycerol 3-phosphate => 1-anteisoheptadecanoyl-sn-glycerol 3-phosphate (14-methyl-hexadecanoyl, anteiso-C17) + CoA  (cytosol)
   Genes: KES_RS0117295 or (KES_RS0120165 and KES_RS0119365)
   MetaNetX MNXR28663

96. anteisoheptadecanoyl-1-acylglycerol-3-phosphate O-acyltransferase, EC 2.3.1.51
   1-anteisoheptadecanoyl-sn-glycerol 3-phosphate (14-methyl-hexadecanoyl, anteiso-C17) + fa12coa,Anteiso-C17:0 CoA Anteisoheptadecanoyl-CoA => CoA + 1,2-dianteisoheptadecanoyl-sn-glycerol 3-phosphate (14-methyl-hexadecanoyl, anteiso-C17)  (cytosol)
   Genes: KES_RS0119160
   MetaNetX MNXR28671

97. anteisoheptadecanoyl-phosphatidate cytidylyltransferase, EC 2.7.7.41
   CTP + H+ + 1,2-dianteisoheptadecanoyl-sn-glycerol 3-phosphate (14-methyl-hexadecanoyl, anteiso-C17) => CDP-1,2-dianteisoheptadecanoylglycerol (14-methyl-hexadecanoyl, anteiso-C17) + Diphosphate  (cytosol)
   Genes: KES_RS0114030 or KES_RS0105190
   MetaNetX MNXR80502

98. anteisoheptadecanoyl-CDPdiacylglycerolsn-glycerol-3-phosphate 3-phosphatidyltransferase, EC 2.7.8.5
   CDP-1,2-dianteisoheptadecanoylglycerol (14-methyl-hexadecanoyl, anteiso-C17) + Glycerol 3-phosphate => CMP + H+ + Phosphatidylglycerophosphate (14-methyl-hexadecanoyl, anteiso-C17)  (cytosol)
   Genes: KES_RS0114035 or KES_RS0107810
   MetaNetX MNXR28717